streptorubin B biosynthesis in an organism or community that the file does not name
Subsystem of C_scindens_ATCC35704 (cumbof/muODE), a genome-scale metabolic model of an organism or community that the file does not name. It holds 77 reactions and 5 genes.

- H+ + NADH + (2E)-Dodecenoyl-[acp] → NAD + Dodecanoyl-ACP in the cytosol. Dodecanoyl-[acyl-carrier protein]:malonyl-CoA C-acyltransferase(decarboxylating, oxoacyl- and enoyl-reducing) (EC 1.3.1.9), encoded by CP036170_1_1381 or CP036170_1_591.
- H+ + Dodecanoyl-ACP + Malonyl-acyl-carrierprotein- → CO2 + 3-oxotetradecanoyl-acp + ACP in the cytosol. dodecanoyl-[acyl-carrier-protein]:malonyl-[acyl-carrier-protein] C-acyltransferase (decarboxylating) (EC 2.3.1.179, 2.3.1.41), encoded by CP036170_1_1381 or CP036170_1_588 or CP036170_1_589 or CP036170_1_593.
- NADP + HMA ⇌ H+ + NADPH + 3-oxotetradecanoyl-acp in the cytosol. (3R)-3-Hydroxytetradecanoyl-[acyl-carrier-protein]:NADP+ oxidoreductase (EC 1.1.1.100), encoded by CP036170_1_1381 or CP036170_1_589.
- Acetyl-CoA + ACP ⇌ CoA + Acetyl-ACP in the cytosol. acetyl-CoA:[acyl-carrier-protein] S-acetyltransferase (EC 2.3.1.180), encoded by CP036170_1_1381 or CP036170_1_589 or CP036170_1_593.
- H+ + Malonyl-acyl-carrierprotein- + Acetyl-ACP → CO2 + Acetoacetyl-ACP + ACP in the cytosol. Acyl-[acyl-carrier-protein]:malonyl-[acyl-carrier-protein] C-acyltransferase (decarboxylating) (EC 2.3.1.179, 2.3.1.41), encoded by CP036170_1_1381 or CP036170_1_588 or CP036170_1_589 or CP036170_1_593.
- NADP + (R)-3-Hydroxybutanoyl-[acyl-carrier protein] ⇌ H+ + NADPH + Acetoacetyl-ACP in the cytosol. (3R)-3-Hydroxybutanoyl-[acyl-carrier protein]:NADP+ oxidoreductase (EC 1.1.1.100), encoded by CP036170_1_1381 or CP036170_1_589.
- (R)-3-Hydroxybutanoyl-[acyl-carrier protein] → H2O + But-2-enoyl-[acyl-carrier protein] in the cytosol. (3R)-3-Hydroxybutanoyl-[acyl-carrier-protein] hydro-lyase (EC 4.2.1.59), no gene assigned.
- H+ + NADH + But-2-enoyl-[acyl-carrier protein] → NAD + Butyryl-ACP in the cytosol. Butyryl-[acyl-carrier protein]:malonyl-CoA C-acyltransferase(decarboxylating, oxoacyl- and enoyl-reducing) (EC 1.3.1.9), encoded by CP036170_1_1381 or CP036170_1_591.
- H+ + Butyryl-ACP + Malonyl-acyl-carrierprotein- → CO2 + 3-Oxohexanoyl-[acp] + ACP in the cytosol. butyryl-[acyl-carrier protein]:malonyl-[acyl-carrier-protein] C-acyltransferase (decarboxylating) (EC 2.3.1.179, 2.3.1.41), encoded by CP036170_1_1381 or CP036170_1_588 or CP036170_1_589 or CP036170_1_593.
- NADP + D-3-Hydroxyhexanoyl-[acp] ⇌ H+ + NADPH + 3-Oxohexanoyl-[acp] in the cytosol. (3R)-3-Hydroxyhexanoyl-[acyl-carrier-protein]:NADP+ oxidoreductase (EC 1.1.1.100), encoded by CP036170_1_1381 or CP036170_1_589.
- (R)-3-Hydroxyacyl-[acyl-carrier protein] ⇌ H2O + But-2-enoyl-[acyl-carrier protein] in the cytosol. 3-hydroxyacyl-[acyl-carrier-protein] dehydratase (n-C4:0) (EC 4.2.1.59), no gene assigned.
- D-3-Hydroxyhexanoyl-[acp] ⇌ H2O + (2E)-Hexenoyl-[acp] in the cytosol. (3R)-3-Hydroxybutanoyl-[acyl-carrier-protein] hydro-lyase (EC 2.3.1.85, 2.3.1.86), encoded by CP036170_1_1381 or CP036170_1_589.
- H+ + NADH + (2E)-Hexenoyl-[acp] → NAD + Hexanoyl-ACP in the cytosol. Hexanoyl-[acyl-carrier protein]:malonyl-CoA C-acyltransferase(decarboxylating, oxoacyl- and enoyl-reducing) (EC 1.3.1.9), encoded by CP036170_1_1381 or CP036170_1_591.
- H+ + Hexanoyl-ACP + Malonyl-acyl-carrierprotein- → CO2 + 3-oxooctanoyl-acp + ACP in the cytosol. hexanoyl-[acyl-carrier protein]:malonyl-[acyl-carrier-protein] C-acyltransferase (decarboxylating) (EC 2.3.1.179, 2.3.1.41), encoded by CP036170_1_1381 or CP036170_1_588 or CP036170_1_589 or CP036170_1_593.
- NADP + (R)-3-Hydroxyoctanoyl-[acyl-carrier protein] ⇌ H+ + NADPH + 3-oxooctanoyl-acp in the cytosol. (3R)-3-Hydroxyoctanoyl-[acyl-carrier-protein]:NADP+ oxidoreductase (EC 1.1.1.100), encoded by CP036170_1_1381 or CP036170_1_589.
- R-3-hydroxypalmitoyl-acyl-carrierprotein- ⇌ H2O + (2E)-Hexadecenoyl-[acp] in the cytosol. (3R)-3-Hydroxypalmitoyl-[acyl-carrier-protein] hydro-lyase (EC 2.3.1.85, 2.3.1.86), encoded by CP036170_1_1381 or CP036170_1_589.
- H+ + NADH + (2E)-Hexadecenoyl-[acp] → NAD + hexadecanoyl-acp in the cytosol. Hexadecanoyl-[acyl-carrier protein]:malonyl-CoA C-acyltransferase(decarboxylating, oxoacyl- and enoyl-reducing) (EC 1.3.1.9), encoded by CP036170_1_1381 or CP036170_1_591.
- H+ + NADH + (2E)-Hexadecenoyl-[acp] → NAD + Palmitoyl-ACP in the cytosol. trans hexadecenoyl-[acp] reductase (EC 1.3.1.9), encoded by CP036170_1_591.
- H+ + Malonyl-acyl-carrierprotein- + Palmitoyl-ACP → CO2 + ACP + 3-Oxooctadecanoyl-[acyl-carrier protein] in the cytosol. 3-oxoacyl-[acyl-carrier-protein] synthase (n-C18:0) (EC 2.3.1.179, 2.3.1.41), encoded by CP036170_1_588.
- H+ + NADPH + 3-Oxooctadecanoyl-[acyl-carrier protein] ⇌ NADP + R-3-Hydroxyoctadecanoyl-acyl-carrierprotein- in the cytosol. 3-oxoacyl-[acyl-carrier-protein] reductase (n-C18:0) (EC 1.1.1.100), encoded by CP036170_1_589.
- R-3-Hydroxyoctadecanoyl-acyl-carrierprotein- → H2O + trans-octadec-2-enoyl-[acyl-carrier protein] in the cytosol. 3-hydroxyacyl-[acyl-carrier-protein] dehydratase (n-C18:0) (EC 4.2.1.59), no gene assigned.
- (R)-3-Hydroxyoctanoyl-[acyl-carrier protein] → H2O + (2E)-Octenoyl-[acp] in the cytosol. (3R)-3-Hydroxybutanoyl-[acyl-carrier-protein] hydro-lyase (EC 2.3.1.85, 2.3.1.86), encoded by CP036170_1_1381 or CP036170_1_589.
- H+ + NADH + (2E)-Octenoyl-[acp] → NAD + Octanoyl-ACP in the cytosol. Octanoyl-[acyl-carrier protein]:malonyl-CoA C-acyltransferase(decarboxylating, oxoacyl- and enoyl-reducing) (EC 1.3.1.9), encoded by CP036170_1_1381 or CP036170_1_591.
- H+ + Octanoyl-ACP + Malonyl-acyl-carrierprotein- → CO2 + 3-oxodecanoyl-acp + ACP in the cytosol. Octanoyl-[acyl-carrier protein]:malonyl-[acyl-carrier-protein] C-acyltransferase (decarboxylating) (EC 2.3.1.179, 2.3.1.41), encoded by CP036170_1_1381 or CP036170_1_588 or CP036170_1_589 or CP036170_1_593.
- H+ + NADPH + 3-oxodecanoyl-acp → NADP + (R)-3-Hydroxydecanoyl-[acyl-carrier protein] in the cytosol. (3R)-3-Hydroxydecanoyl-[acyl-carrier-protein]:NADP+ oxidoreductase (EC 1.1.1.100), encoded by CP036170_1_1381 or CP036170_1_589.
- (R)-3-Hydroxydecanoyl-[acyl-carrier protein] ⇌ H2O + (2E)-Decenoyl-[acp] in the cytosol. (3R)-3-Hydroxybutanoyl-[acyl-carrier-protein] hydro-lyase (EC 2.3.1.85, 2.3.1.86), encoded by CP036170_1_1381 or CP036170_1_589.
- H+ + NADH + (2E)-Decenoyl-[acp] → NAD + Decanoyl-ACP in the cytosol. Decanoyl-[acyl-carrier protein]:malonyl-CoA C-acyltransferase(decarboxylating, oxoacyl- and enoyl-reducing) (EC 1.3.1.9), encoded by CP036170_1_1381 or CP036170_1_591.
- H+ + Decanoyl-ACP + Malonyl-acyl-carrierprotein- → CO2 + 3-oxododecanoyl-acp + ACP in the cytosol. Decanoyl-[acyl-carrier protein]:malonyl-[acyl-carrier-protein] C-acyltransferase (decarboxylating) (EC 2.3.1.179, 2.3.1.41), encoded by CP036170_1_1381 or CP036170_1_588 or CP036170_1_589 or CP036170_1_593.
- NADP + D-3-Hydroxydodecanoyl-[acp] ⇌ H+ + NADPH + 3-oxododecanoyl-acp in the cytosol. (3R)-3-Hydroxydodecanoyl-[acyl-carrier-protein]:NADP+ oxidoreductase (EC 1.1.1.100), encoded by CP036170_1_1381 or CP036170_1_589.
- HMA ⇌ H2O + (2E)-Tetradecenoyl-[acp] in the cytosol. (3R)-3-Hydroxypalmitoyl-[acyl-carrier-protein] hydro-lyase (EC 2.3.1.85, 2.3.1.86), encoded by CP036170_1_1381 or CP036170_1_589.
- H+ + NADH + (2E)-Tetradecenoyl-[acp] → NAD + Myristoyl-ACP in the cytosol. Tetradecanoyl-[acyl-carrier protein]:malonyl-CoA C-acyltransferase(decarboxylating, oxoacyl- and enoyl-reducing) (EC 1.3.1.9), encoded by CP036170_1_1381 or CP036170_1_591.
- H+ + Myristoyl-ACP + Malonyl-acyl-carrierprotein- → CO2 + 3-oxohexadecanoyl-acp + ACP in the cytosol. Tetradecanoyl-[acyl-carrier protein]:malonyl-[acyl-carrier-protein] C-acyltransferase (decarboxylating) (EC 2.3.1.179, 2.3.1.41), encoded by CP036170_1_1381 or CP036170_1_588 or CP036170_1_589 or CP036170_1_593.
- NADP + R-3-hydroxypalmitoyl-acyl-carrierprotein- ⇌ H+ + NADPH + 3-oxohexadecanoyl-acp in the cytosol. (3R)-3-Hydroxypalmitoyl-[acyl-carrier-protein]:NADP+ oxidoreductase (EC 1.1.1.100), encoded by CP036170_1_1381 or CP036170_1_589.
- H+ + NADPH + 4-methyl-3-oxo-hexanoyl-ACP ⇌ NADP + 4-methyl-3-hydroxy-hexanoyl-ACP in the cytosol. 4-methyl-3-oxo-hexanoyl-ACP:NADP+ oxidoreductase (EC 1.1.1.100), encoded by CP036170_1_589.
- H+ + NADPH + 6-methyl-3-oxo-octanoyl-ACP ⇌ NADP + 6-methyl-3-hydroxy-octanoyl-ACP in the cytosol. 6-methyl-3-oxo-octanoyl-ACP:NADP+ oxidoreductase (EC 1.1.1.100), encoded by CP036170_1_589.
- H+ + NADPH + 8-methyl-3-oxo-decanoyl-ACP ⇌ NADP + 8-methyl-3-hydroxy-decanoyl-ACP in the cytosol. 8-methyl-3-oxo-decanoyl-ACP:NADP+ oxidoreductase (EC 1.1.1.100), encoded by CP036170_1_589.
- H+ + NADPH + 10-methyl-3-oxo-dodecanoyl-ACP ⇌ NADP + 10-methyl-3-hydroxy-dodecanoyl-ACP in the cytosol. 10-methyl-3-oxo-dodecanoyl-ACP:NADP+ oxidoreductase (EC 1.1.1.100), encoded by CP036170_1_589.
- H+ + NADPH + 12-methyl-3-oxo-tetra-decanoyl-ACP ⇌ NADP + 12-methyl-3-hydroxy-tetra-decanoyl-ACP in the cytosol. 12-methyl-3-oxo-tetra-decanoyl-ACP:NADP+ oxidoreductase (EC 1.1.1.100), encoded by CP036170_1_589.
- H+ + NADPH + 14-methyl-3-oxo-hexa-decanoyl-ACP ⇌ NADP + 14-methyl-3-hydroxy-hexa-decanoyl-ACP in the cytosol. 14-methyl-3-oxo-hexa-decanoyl-ACP:NADP+ oxidoreductase (EC 1.1.1.100), encoded by CP036170_1_589.
- H+ + NADPH + 5-methyl-3-oxo-hexanoyl-ACP ⇌ NADP + 5-methyl-3-hydroxy-hexanoyl-ACP in the cytosol. 5-methyl-3-oxo-hexanoyl-ACP:NADP+ oxidoreductase (EC 1.1.1.100), encoded by CP036170_1_589.
- H+ + NADPH + 7-methyl-3-oxo-octanoyl-ACP ⇌ NADP + 7-methyl-3-hydroxy-octanoyl-ACP in the cytosol. 7-methyl-3-oxo-octanoyl-ACP:NADP+ oxidoreductase (EC 1.1.1.100), encoded by CP036170_1_589.
- H+ + NADPH + 9-methyl-3-oxo-decanoyl-ACP ⇌ NADP + 9-methyl-3-hydroxy-decanoyl-ACP in the cytosol. 9-methyl-3-oxo-decanoyl-ACP:NADP+ oxidoreductase (EC 1.1.1.100), encoded by CP036170_1_589.
- H+ + NADPH + 11-methyl-3-oxo-dodecanoyl-ACP ⇌ NADP + 11-methyl-3-hydroxy-dodecanoyl-ACP in the cytosol. 11-methyl-3-oxo-dodecanoyl-ACP:NADP+ oxidoreductase (EC 1.1.1.100), encoded by CP036170_1_589.
- H+ + NADPH + 13-methyl-3-oxo-tetra-decanoyl-ACP ⇌ NADP + 13-methyl-3-hydroxy-tetra-decanoyl-ACP in the cytosol. 13-methyl-3-oxo-tetra-decanoyl-ACP:NADP+ oxidoreductase (EC 1.1.1.100), encoded by CP036170_1_589.
- H+ + NADPH + 15-methyl-3-oxo-hexa-decanoyl-ACP ⇌ NADP + 15-methyl-3-hydroxy-hexa-decanoyl-ACP in the cytosol. 15-methyl-3-oxo-hexa-decanoyl-ACP:NADP+ oxidoreductase (EC 1.1.1.100), encoded by CP036170_1_589.
- H+ + NADPH + 4-methyl-3-oxo-pentanoyl-ACP ⇌ NADP + 4-methyl-3-hydroxy-pentanoyl-ACP in the cytosol. 4-methyl-3-oxo-pentanoyl-ACP:NADP+ oxidoreductase (EC 1.1.1.100), encoded by CP036170_1_589.
- H+ + NADPH + 6-methyl-3-oxo-heptanoyl-ACP ⇌ NADP + 6-methyl-3-hydroxy-heptanoyl-ACP in the cytosol. 6-methyl-3-oxo-heptanoyl-ACP:NADP+ oxidoreductase (EC 1.1.1.100), encoded by CP036170_1_589.
- H+ + NADPH + 8-methyl-3-oxo-nonanoyl-ACP ⇌ NADP + 8-methyl-3-hydroxy-nonanoyl-ACP in the cytosol. 8-methyl-3-oxo-nonanoyl-ACP:NADP+ oxidoreductase (EC 1.1.1.100), encoded by CP036170_1_589.
- H+ + NADPH + 10-methyl-3-oxo-undecanoyl-ACP ⇌ NADP + 10-methyl-3-hydroxy-undecanoyl-ACP in the cytosol. 10-methyl-3-oxo-undecanoyl-ACP:NADP+ oxidoreductase (EC 1.1.1.100), encoded by CP036170_1_589.
- H+ + NADPH + 12-methyl-3-oxo-tridecanoyl-ACP ⇌ NADP + 12-methyl-3-hydroxy-tridecanoyl-ACP in the cytosol. 12-methyl-3-oxo-tridecanoyl-ACP:NADP+ oxidoreductase (EC 1.1.1.100), encoded by CP036170_1_589.
- H+ + NADPH + 14-methyl-3-oxo-pentadecanoyl-ACP ⇌ NADP + 14-methyl-3-hydroxy-pentadecanoyl-ACP in the cytosol. 14-methyl-3-oxo-pentadecanoyl-ACP:NADP+ oxidoreductase (EC 1.1.1.100), encoded by CP036170_1_589.
- H+ + NADPH + 3-Oxooctodecanoyl-ACP ⇌ NADP + 3-Hydroxyoctodecanoyl-ACP in the cytosol. 3-Hydroxyoctodecanoyl-ACP:NADP+ oxidoreductase (EC 1.1.1.100), encoded by CP036170_1_589.
- H+ + NADH + trans-2,3-Dehydroacyl-[acyl-carrier protein] → NAD + Acyl-[acyl-carrier protein] in the cytosol. acyl-[acyl-carrier-protein]:NAD+ oxidoreductase (EC 1.3.1.9), encoded by CP036170_1_591.
- R-3-hydroxypalmitoyl-acyl-carrierprotein- ⇌ H2O + 2-Hexadecenoyl-[acyl-carrier protein] in the cytosol. (3R)-3-Hydroxypalmitoyl-[acyl-carrier protein] hydro-lyase (EC 4.2.1.59), no gene assigned.
- H+ + NADH + (2E)-Octadecenoyl-[acp] → NAD + Stearoyl-[acyl-carrier protein] in the cytosol. rxn07579 (EC 1.3.1.9), encoded by CP036170_1_591.
- H+ + Malonyl-acyl-carrierprotein- + cis-dec-3-enoyl-[acyl-carrier protein] → CO2 + ACP + 3-oxo-cis-dodec-5-enoyl-[acyl-carrier protein] in the cytosol. 3-oxoacyl-[acyl-carrier-protein] synthase (n-C12:1) (EC 2.3.1.179, 2.3.1.41), encoded by CP036170_1_588.
- H+ + NADPH + 3-oxo-cis-dodec-5-enoyl-[acyl-carrier protein] ⇌ NADP + (R)-3-hydroxy-cis-dodec-5-enoyl-[acyl-carrier protein] in the cytosol. 3-oxoacyl-[acyl-carrier-protein] reductase (n-C12:1) (EC 1.1.1.100), encoded by CP036170_1_589.
- (R)-3-hydroxy-cis-dodec-5-enoyl-[acyl-carrier protein] → H2O + trans-3-cis-5-dodecenoyl-[acyl-carrier protein] in the cytosol. 3-hydroxyacyl-[acyl-carrier-protein] dehydratase (n-C12:1) (EC 4.2.1.59), no gene assigned.
- H+ + NADH + trans-3-cis-5-dodecenoyl-[acyl-carrier protein] ⇌ NAD + cis-dodec-5-enoyl-[acyl-carrier protein] in the cytosol. enoyl-[acyl-carrier-protein] reductase (NADH) (n-C12:1) (EC 1.3.1.9), encoded by CP036170_1_591.
- H+ + Malonyl-acyl-carrierprotein- + cis-dodec-5-enoyl-[acyl-carrier protein] → CO2 + ACP + 3-oxo-cis-myristol-7-eoyl-[acyl-carrier protein] in the cytosol. 3-oxoacyl-[acyl-carrier-protein] synthase (n-C14:1) (EC 2.3.1.179, 2.3.1.41), encoded by CP036170_1_588.
- H+ + NADPH + 3-oxo-cis-myristol-7-eoyl-[acyl-carrier protein] ⇌ NADP + (R)-3-hydroxy-cis-myristol-7-eoyl-[acyl-carrier protein] in the cytosol. 3-oxoacyl-[acyl-carrier-protein] reductase (n-C14:1) (EC 1.1.1.100), encoded by CP036170_1_589.
- (R)-3-hydroxy-cis-myristol-7-eoyl-[acyl-carrier protein] → H2O + trans-3-cis-7-myristoleoyl-[acyl-carrier protein] in the cytosol. 3-hydroxyacyl-[acyl-carrier-protein] dehydratase (n-C14:1) (EC 4.2.1.59), no gene assigned.
- H+ + NADH + trans-3-cis-7-myristoleoyl-[acyl-carrier protein] ⇌ NAD + Tetradecenoyl-ACP in the cytosol. enoyl-[acyl-carrier-protein] reductase (NADH) (n-C14:1) (EC 1.3.1.9), encoded by CP036170_1_591.
- H+ + Malonyl-acyl-carrierprotein- + Tetradecenoyl-ACP → CO2 + ACP + 3-oxo-cis-palm-9-eoyl-[acyl-carrier protein] in the cytosol. 3-oxoacyl-[acyl-carrier-protein] synthase (n-C16:1) (EC 2.3.1.179, 2.3.1.41), encoded by CP036170_1_588.
- H+ + NADPH + 3-oxo-cis-palm-9-eoyl-[acyl-carrier protein] ⇌ NADP + (R)-3-hydroxy-cis-palm-9-eoyl-[acyl-carrier protein] in the cytosol. 3-oxoacyl-[acyl-carrier-protein] reductase (n-C16:1) (EC 1.1.1.100), encoded by CP036170_1_589.
- (R)-3-hydroxy-cis-palm-9-eoyl-[acyl-carrier protein] → H2O + trans-3-cis-9-palmitoleoyl-[acyl-carrier protein] in the cytosol. 3-hydroxyacyl-[acyl-carrier-protein] dehydratase (n-C16:1) (EC 4.2.1.59), no gene assigned.
- H+ + NADH + trans-3-cis-9-palmitoleoyl-[acyl-carrier protein] ⇌ NAD + Hexadecenoyl-ACP in the cytosol. enoyl-[acyl-carrier-protein] reductase (NADH) (n-C16:1) (EC 1.3.1.9), encoded by CP036170_1_591.
- H+ + Malonyl-acyl-carrierprotein- + Hexadecenoyl-ACP → CO2 + ACP + 3-oxo-cis-vacc-11-enoyl-[acyl-carrier protein] in the cytosol. 3-oxoacyl-[acyl-carrier-protein] synthase (n-C18:1) (EC 2.3.1.179, 2.3.1.41), encoded by CP036170_1_588.
- H+ + NADPH + 3-oxo-cis-vacc-11-enoyl-[acyl-carrier protein] ⇌ NADP + (R)-3-hydroxy-cis-vacc-11-enoyl-[acyl-carrier protein] in the cytosol. 3-oxoacyl-[acyl-carrier-protein] reductase (n-C18:1) (EC 1.1.1.100), encoded by CP036170_1_589.
- (R)-3-hydroxy-cis-vacc-11-enoyl-[acyl-carrier protein] → H2O + trans-3-cis-11-vacceoyl-[acyl-carrier protein] in the cytosol. 3-hydroxyacyl-[acyl-carrier-protein] dehydratase (n-C18:1) (EC 4.2.1.59), no gene assigned.
- H+ + NADH + trans-3-cis-11-vacceoyl-[acyl-carrier protein] ⇌ NAD + Octadecenoyl-ACP in the cytosol. enoyl-[acyl-carrier-protein] reductase (NADH) (n-C18:1) (EC 1.3.1.9), encoded by CP036170_1_591.
- H+ + Acetyl-CoA + Malonyl-acyl-carrierprotein- → CO2 + CoA + Acetoacetyl-ACP in the cytosol. beta-ketoacyl-ACP synthase (2) (EC 2.3.1.180), encoded by CP036170_1_593.
- 12 H+ + 8 NADPH + 4 Malonyl-acyl-carrierprotein- + Iso-C6:0 ACP → 4 H2O + 4 CO2 + 8 NADP + 4 ACP + Iso-C14:0 ACP in the cytosol. b-ketoacyl synthetase (Iso-C14:0) (EC 2.3.1.179, 2.3.1.41), encoded by CP036170_1_588.
- 12 H+ + 8 NADPH + 4 Malonyl-acyl-carrierprotein- + Iso-C7:0 ACP → 4 H2O + 4 CO2 + 8 NADP + 4 ACP + iso-C15:0 ACP in the cytosol. b-ketoacyl synthetase (Iso-C15:0) (EC 2.3.1.179, 2.3.1.41), encoded by CP036170_1_588.
- 15 H+ + 10 NADPH + 5 Malonyl-acyl-carrierprotein- + Fatty Acid (n-C5:0 ACP) → 5 H2O + 5 CO2 + 10 NADP + 5 ACP + pentadecanoyl-ACP (n-C15:0ACP) in the cytosol. b-ketoacyl synthetase (C15:0) (EC 2.3.1.179, 2.3.1.41), encoded by CP036170_1_588.
- 15 H+ + 10 NADPH + 5 Malonyl-acyl-carrierprotein- + Iso-C6:0 ACP → 5 H2O + 5 CO2 + 10 NADP + 5 ACP + Iso-C16:0 ACP in the cytosol. b-ketoacyl synthetase (Iso-C16:0) (EC 2.3.1.179, 2.3.1.41), encoded by CP036170_1_588.
- 18 H+ + 12 NADPH + 6 Malonyl-acyl-carrierprotein- + Fatty Acid (n-C5:0 ACP) → 6 H2O + 6 CO2 + 12 NADP + 6 ACP + heptadecanoyl-ACP (n-C17:0ACP) in the cytosol. b-ketoacyl synthetase (C17:0) (EC 2.3.1.179, 2.3.1.41), encoded by CP036170_1_588.